AGORA2 Staphylococcus aureus subsp aureus C427: Fatty acid oxidation
Organism: Staphylococcus aureus subsp aureus C427
9 reactions and 7 genes.

- Acetyl-CoA + Butanoyl-CoA ⇌ 3-Oxohexanoyl-CoA + CoA in the cytosol. acetyl-CoA C-acyltransferase (butanoyl-CoA) (r) (EC 2.3.1.16), encoded by (SASG_RS18000 or SASG_RS05450 or SASG_RS17380) or (SASG_RS05450 or SASG_RS18000). MetaNetX MNXR343.
- Acetyl-CoA + Hexanoyl-CoA (n-C6:0CoA) ⇌ 3-Oxooctanoyl-CoA + CoA in the cytosol. acetyl-CoA C-acyltransferase (hexanoyl-CoA) (r) (EC 2.3.1.16), encoded by SASG_RS17380 or SASG_RS05450 or SASG_RS18000. MetaNetX MNXR344.
- Acetyl-CoA + Octanoyl-CoA (n-C8:0CoA) ⇌ 3-Oxodecanoyl-CoA + CoA in the cytosol. acetyl-CoA C-acyltransferase (octanoyl-CoA) (r) (EC 2.3.1.16), encoded by SASG_RS17380 or SASG_RS18000 or SASG_RS05450. MetaNetX MNXR345.
- Acetyl-CoA + Decanoyl-CoA (n-C10:0CoA) ⇌ 3-Oxododecanoyl-CoA + CoA in the cytosol. acetyl-CoA C-acyltransferase (decanoyl-CoA) (r) (EC 2.3.1.16), encoded by SASG_RS17380 or SASG_RS18000 or SASG_RS05450. MetaNetX MNXR346.
- Acetyl-CoA + Dodecanoyl-CoA (n-C12:0CoA) ⇌ 3-Oxotetradecanoyl-CoA + CoA in the cytosol. acetyl-CoA C-acyltransferase (dodecanoyl-CoA) (r) (EC 2.3.1.16), encoded by SASG_RS05450 or SASG_RS18000 or SASG_RS17380. MetaNetX MNXR347.
- Acetyl-CoA + Tetradecanoyl-CoA (n-C14:0CoA) ⇌ 3-oxopalmitoyl-CoA(4-) + CoA in the cytosol. acetyl-CoA C-acyltransferase (tetradecanoyl-CoA) (r) (EC 2.3.1.16), encoded by SASG_RS18000 or SASG_RS05450 or SASG_RS17380. MetaNetX MNXR348.
- Acetyl-CoA + ATP + Bicarbonate → ADP + H+ + Malonyl-CoA + phosphate in the cytosol. Acetyl Coenzyme A Carboxylase (EC 6.4.1.2), encoded by SASG_RS10410. Rhea 11311; KEGG R00742; MetaNetX MNXR95219.
- acyl carrier protein + Malonyl-CoA ⇌ CoA + Malonyl-[acyl-carrier protein] in the cytosol. Malonyl Coenzyme A-Acp Transacylase (EC 2.3.1.85), encoded by SASG_RS08230. MetaNetX MNXR35619.
- acyl carrier protein + Acetyl-CoA ⇌ Acetyl-ACP + CoA in the cytosol. Acetyl Coenzyme A Acp Transacylase (EC 2.3.1.38), encoded by SASG_RS07020 and SASG_RS07025. MetaNetX MNXR35617.

Genes: SASG_RS18000, SASG_RS05450, SASG_RS17380, SASG_RS10410, SASG_RS07020, SASG_RS07025, SASG_RS08230